Organism: Roseburia hominis A2-183
Category: Metabolite Pathway / Metabolic
Propagated by homology from SMP0001904

Description:
The pathway starts with trans-cinnamate interacting with a hydrogen ion, an oxygen molecule, and a NADH through a cinnamate dioxygenase resulting in a NAD and a cis-3-(3-Carboxyethenyl)-3,5-cyclohexadiene-1,2-diol which then interact together through a 2,3-dihydroxy-2,3-dihydrophenylpropionate dehydrogenase resulting in the release of a hydrogen ion, an NADH molecule and a 2,3 dihydroxy-trans-cinnamate. The second way by which the 2,3 dihydroxy-trans-cinnamate is acquired is through a 3-hydroxy-trans-cinnamate interacting with a hydrogen ion, a NADH and an oxygen molecule through a 3-(3-hydroxyphenyl)propionate 2-hydroxylase resulting in the release of a NAD molecule, a water molecule and a 2,3-dihydroxy-trans-cinnamate. The compound 2,3 dihydroxy-trans-cinnamate then interacts with an oxygen molecule through a 2,3-dihydroxyphenylpropionate 1,2-dioxygenase resulting in a hydrogen ion and a 2-hydroxy-6-oxonona-2,4,7-triene-1,9-dioate. The latter compound then interacts with a water molecule through a 2-hydroxy-6-oxononatrienedioate hydrolase resulting in a release of a hydrogen ion, a fumarate molecule and (2Z)-2-hydroxypenta-2,4-dienoate. The latter compound reacts spontaneously to isomerize into a 2-oxopent-4-enoate. This compound is then hydrated through a 2-oxopent-4-enoate hydratase resulting in a 4-hydroxy-2-oxopentanoate. This compound then interacts with a 4-hydroxy-2-ketovalerate aldolase resulting in the release of a pyruvate, and an acetaldehyde. The acetaldehyde then interacts with a coenzyme A and a NAD molecule through a acetaldehyde dehydrogenase resulting in a hydrogen ion, a NADH and an acetyl-coa which can be incorporated into the TCA cycle

Pathway: 2-Oxopent-4-enoate Metabolism (SMP0461356)